Cardiolipin Biosynthesis CL(10:0/10:0/14:0/21:0) (SMP0596865)

Organism: Rattus norvegicus
Category: Metabolite Pathway / Metabolic
Propagated by homology from SMP0175412

Summary:
Cardiolipin (CL) is an important component of the inner mitochondrial membrane where it constitutes about 20% of the total lipid composition. It is essential for the optimal function of numerous enzymes that are involved in mitochondrial energy metabolism (Wikipedia). Cardiolipin biosynthesis occurs mainly in the mitochondria, but there also exists an alternative synthesis route for CDP-diacylglycerol that takes place in the endoplasmic reticulum. This second route may supplement this pathway. All membrane-localized enzymes are coloured dark green in the image. First, dihydroxyacetone phosphate (or glycerone phosphate) from glycolysis is used by the cytosolic enzyme glycerol-3-phosphate dehydrogenase [NAD(+)] to synthesize sn-glycerol 3-phosphate. Second, the mitochondrial outer membrane enzyme glycerol-3-phosphate acyltransferase esterifies an acyl-group to the sn-1 position of sn-glycerol 3-phosphate to form 1-acyl-sn-glycerol 3-phosphate (lysophosphatidic acid or LPA). Third, the enzyme 1-acyl-sn-glycerol-3-phosphate acyltransferase converts LPA into phosphatidic acid (PA or 1,2-diacyl-sn-glycerol 3-phosphate) by esterifying an acyl-group to the sn-2 position of the glycerol backbone. PA is then transferred to the inner mitochondrial membrane to continue cardiolipin synthesis. Fourth, magnesium-dependent phosphatidate cytidylyltransferase catalyzes the conversion of PA into CDP-diacylglycerol. Fifth, CDP-diacylglycerol--glycerol-3-phosphate 3-phosphatidyltransferase synthesizes phosphatidylglycerophosphate (PGP). Sixth, phosphatidylglycerophosphatase and protein-tyrosine phosphatase dephosphorylates PGP to form phosphatidylglycerol (PG). Last, cardiolipin synthase catalyzes the synthesis of cardiolipin by transferring a phosphatidyl group from a second CDP-diacylglycerol to PG. It requires a divalent metal cation cofactor.

References:
PMID 15057822, PMID 22673903, PMID 15489334, PMID 15632090